# Cardiolipin Biosynthesis CL(13:0/13:0/i-13:0/i-19:0) (SMP0225344, PW227038)

Organism: Homo sapiens
Category: Metabolite Pathway / Metabolic

## Description
Cardiolipin (CL) is an important component of the inner mitochondrial membrane where it constitutes about 20% of the total lipid composition. It is essential for the optimal function of numerous enzymes that are involved in mitochondrial energy metabolism (Wikipedia). Cardiolipin biosynthesis occurs mainly in the mitochondria, but there also exists an alternative synthesis route for CDP-diacylglycerol that takes place in the endoplasmic reticulum. This second route may supplement this pathway. All membrane-localized enzymes are coloured dark green in the image. First, dihydroxyacetone phosphate (or glycerone phosphate) from glycolysis is used by the cytosolic enzyme glycerol-3-phosphate dehydrogenase [NAD(+)] to synthesize sn-glycerol 3-phosphate. Second, the mitochondrial outer membrane enzyme glycerol-3-phosphate acyltransferase esterifies an acyl-group to the sn-1 position of sn-glycerol 3-phosphate to form 1-acyl-sn-glycerol 3-phosphate (lysophosphatidic acid or LPA). Third, the enzyme 1-acyl-sn-glycerol-3-phosphate acyltransferase converts LPA into phosphatidic acid (PA or 1,2-diacyl-sn-glycerol 3-phosphate) by esterifying an acyl-group to the sn-2 position of the glycerol backbone. PA is then transferred to the inner mitochondrial membrane to continue cardiolipin synthesis. Fourth, magnesium-dependent phosphatidate cytidylyltransferase catalyzes the conversion of PA into CDP-diacylglycerol. Fifth, CDP-diacylglycerol--glycerol-3-phosphate 3-phosphatidyltransferase synthesizes phosphatidylglycerophosphate (PGP). Sixth, phosphatidylglycerophosphatase and protein-tyrosine phosphatase dephosphorylates PGP to form phosphatidylglycerol (PG). Last, cardiolipin synthase catalyzes the synthesis of cardiolipin by transferring a phosphatidyl group from a second CDP-diacylglycerol to PG. It requires a divalent metal cation cofactor.

## Reactions among these elements
1. Dihydroxyacetone phosphate + NADH => Glycerol 3-phosphate + NAD; catalyst: Glycerol-3-phosphate dehydrogenase [NAD(+)], cytoplasmic (GPD1)

## Proteins
Glycerol-3-phosphate dehydrogenase [NAD(+)], cytoplasmic (GPD1, P21695); 1-Acyl-sn-glycerol-3-phosphate acyltransferase epsilon (AGPAT5, Q9NUQ2); Phosphatidate cytidylyltransferase 2 (CDS2, O95674); CDP-diacylglycerol--glycerol-3-phosphate 3-phosphatidyltransferase, mitochondrial (PGS1, Q32NB8); Phosphatidylglycerophosphatase and protein-tyrosine phosphatase 1 (PTPMT1, Q8WUK0); Cardiolipin synthase (CRLS1, Q9UJA2); Glycerol-3-phosphate acyltransferase

## Genes in the diagram
GPAM

## Metabolites
CDP-DG(i-13:0/i-19:0); Coenzyme A; Cytidine monophosphate; Cytidine triphosphate; Dihydroxyacetone phosphate; Glycerol 3-phosphate; Hydrogen Ion; NAD; NADH; PG(16:0/16:0); Phosphate; Pyrophosphate; Tridecanoyl-CoA; Water

## References
PMID 16678169, PMID 21173190, PMID 22409430, PMID 18238778, PMID 16460752, PMID 24549054, PMID 7772607, PMID 14702039, PMID 17974005